output (mishakula-group/BioEMMA_article): L-methionine degradation III
Organism: an organism or community that the file does not name
18 reactions and 14 genes.

- H+ + Pyruvate + TPP -> CO2 + 2-Hydroxyethyl-ThPP in the cytosol. pyruvate:thiamin diphosphate acetaldehydetransferase (decarboxylating) (EC 1.2.4.1), encoded by (GJPNBCKF_00532 or GJPNBCKF_01575 or GJPNBCKF_02109 or GJPNBCKF_03822) and GJPNBCKF_01576 and GJPNBCKF_01609.
- NAD + Ethanol <-> H+ + NADH + Acetaldehyde in the cytosol. Ethanol:NAD+ oxidoreductase (EC 1.1.1.1), encoded by GJPNBCKF_01519 or GJPNBCKF_03868.
- NAD + Glycerol <-> H+ + NADH + D-Glyceraldehyde in the cytosol. Glycerol:NAD+ oxidoreductase (EC 1.1.1.1), encoded by GJPNBCKF_00207 or GJPNBCKF_01519 or GJPNBCKF_03512 or GJPNBCKF_03868.
- NAD + Retinol <-> H+ + NADH + Retinal in the cytosol. Retinol:NAD+ oxidoreductase (EC 1.1.1.1), encoded by GJPNBCKF_01519 or GJPNBCKF_02563 or GJPNBCKF_03868.
- H+ + NADH + Propanal <-> NAD + Optal in the cytosol. Propane-1,3-diol:NAD+ 1-oxidoreductase (EC 1.1.1.1), encoded by GJPNBCKF_00851 or GJPNBCKF_01169 or GJPNBCKF_01519 or GJPNBCKF_03040 or GJPNBCKF_03868.
- NAD + 2-phenylethanol <-> H+ + NADH + alpha-Tolualdehyde in the cytosol. Phenylethylalcohol:NAD+ oxidoreductase (EC 1.1.1.1), encoded by GJPNBCKF_01519 or GJPNBCKF_03868.
- NAD + Tyrosol <-> H+ + NADH + 4-Hydroxyphenylacetaldehyde in the cytosol. 4-Hydroxyphenylethanol:NAD+ oxidoreductase (EC 1.1.1.1), encoded by GJPNBCKF_01519 or GJPNBCKF_03868.
- NAD + 5beta-Cholestane-3alpha,7alpha,26-triol <-> H+ + NADH + 3alpha,7alpha-Dihydroxy-5beta-cholestan-26-al in the cytosol. rxn03282 (EC 1.1.1.1), encoded by GJPNBCKF_01519 or GJPNBCKF_03868.
- NAD + 3,4-Dihydroxyphenylethyleneglycol <-> H+ + NADH + 3,4-Dihydroxymandelaldehyde in the cytosol. 3,4-Dihydroxyphenylethyleneglycol:NAD+ oxidoreductase (EC 1.1.1.1), encoded by GJPNBCKF_01519 or GJPNBCKF_03868.
- NAD + Isoamyl alcohol <-> H+ + NADH + 3-Methylbutanal in the cytosol. 3-Methylbutanol:NAD(P) oxidoreductase (EC 1.1.1.1), encoded by GJPNBCKF_01519 or GJPNBCKF_03868.
- NAD + 1-Naphthalenemethanol <-> H+ + NADH + 1-Naphthaldehyde in the cytosol. 1-hydroxymethylnaphthalene:NAD+ oxidoreductase (EC 1.1.1.1), encoded by GJPNBCKF_01519 or GJPNBCKF_03868.
- NAD + (2-Naphthyl)methanol <-> H+ + NADH + 2-Naphthaldehyde in the cytosol. (2-naphthyl)methanol:NAD+ oxidoreductase (EC 1.1.1.1), encoded by GJPNBCKF_01519 or GJPNBCKF_03868.
- H+ + NADH + Chloral hydrate -> H2O + NAD + Trichloroethanol in the cytosol. Trichloroethanol:NAD+ oxidoreductase (EC 1.1.1.1), encoded by GJPNBCKF_01519 or GJPNBCKF_03868.
- H+ + NADH + Aldophosphamide <-> NAD + Alcophosphamide in the cytosol. alcophosphamide:NAD+ oxidoreductase (EC 1.1.1.1), encoded by GJPNBCKF_01519 or GJPNBCKF_03868.
- NAD + 2-Phenyl-1,3-propanediol monocarbamate <-> H+ + NADH + 3-Carbamoyl-2-phenylpropionaldehyde in the cytosol. 2-phenyl-1,3-propanediol monocarbamate:NAD+ oxidoreductase (EC 1.1.1.1), encoded by GJPNBCKF_01519 or GJPNBCKF_03868.
- NAD + 4-Hydroxy-5-phenyltetrahydro-1,3-oxazin-2-one <-> H+ + NADH + 5-Phenyl-1,3-oxazinane-2,4-dione in the cytosol. 4-hydroxy-5-phenyltetrahydro-1,3-oxazin-2-one:NAD+ oxidoreductase (EC 1.1.1.1), encoded by GJPNBCKF_01519 or GJPNBCKF_03868.
- NAD + trans-3-Chloro-2-propene-1-ol <-> H+ + NADH + 3-Chloroallyl aldehyde in the cytosol. trans-3-Chloro-2-propene-1-ol:NAD+ oxidoreductase (EC 1.1.1.1), encoded by GJPNBCKF_01519 or GJPNBCKF_03868.
- NAD + cis-3-Chloro-2-propene-1-ol <-> H+ + NADH + cis-3-Chloroallyl aldehyde in the cytosol. cis-3-Chloro-2-propene-1-ol:NAD+ oxidoreductase (EC 1.1.1.1), encoded by GJPNBCKF_01519 or GJPNBCKF_03868.